HMR_ecModel (SysBioChalmers/EnzymeConstrained_humanModels): Reactions with no subsystem (part 14 of 23)
Organism: an organism or community that the file does not name
7571 reactions and 3280 genes.

- 1,2-diacylglycerol-VLDL pool + H2O + 5.76358e-07 prot_P06858 → 1-acylglycerol-VLDL pool + fatty acid-VLDL pool in the extracellular. (No1), no gene assigned.
- 0.000245821 prot_Q8N2K0 + pmet_HMR_0006 → 10385 TAG-VLDL pool + VLDL remnant in the extracellular. (No2), no gene assigned.
- 0.000245821 prot_P18827 + pmet_HMR_0006 → 10385 TAG-VLDL pool + VLDL remnant in the extracellular. (No3), no gene assigned.
- 0.000245821 prot_P98160 + pmet_HMR_0006 → 10385 TAG-VLDL pool + VLDL remnant in the extracellular. (No4), no gene assigned.
- 0.000245821 prot_Q9BV23 + pmet_HMR_0006 → 10385 TAG-VLDL pool + VLDL remnant in the extracellular. (No5), no gene assigned.
- 5.76358e-07 prot_P06858 + pmet_HMR_0006 → 10385 TAG-VLDL pool + VLDL remnant in the extracellular. (No6), no gene assigned.
- butyrate → pmet_HMR_0155 in the extracellular. (arm), no gene assigned.
- valeric acid → pmet_HMR_0164 in the extracellular. (arm), no gene assigned.
- hexanoic acid → pmet_HMR_0167 in the extracellular. (arm), no gene assigned.
- heptylic acid → pmet_HMR_0170 in the extracellular. (arm), no gene assigned.
- octanoic acid → pmet_HMR_0173 in the extracellular. (arm), no gene assigned.
- nonanoic acid → pmet_HMR_0176 in the extracellular. (arm), no gene assigned.
- decanoic acid → pmet_HMR_0179 in the extracellular. (arm), no gene assigned.
- undecylic acid → pmet_HMR_0183 in the extracellular. (arm), no gene assigned.
- lauric acid → pmet_HMR_0187 in the extracellular. (arm), no gene assigned.
- ATP + H2O + lauric acid → pmet_HMR_0190 in the cytosol. (arm), no gene assigned.
- tridecylic acid → pmet_HMR_0191 in the extracellular. (arm), no gene assigned.
- myristic acid → pmet_HMR_0195 in the extracellular. (arm), no gene assigned.
- (9E)-tetradecenoic acid → pmet_HMR_0199 in the extracellular. (arm), no gene assigned.
- (7Z)-tetradecenoic acid → pmet_HMR_0203 in the extracellular. (arm), no gene assigned.
- physeteric acid → pmet_HMR_0208 in the extracellular. (arm), no gene assigned.
- pentadecylic acid → pmet_HMR_0212 in the extracellular. (arm), no gene assigned.
- palmitate → pmet_HMR_0216 in the extracellular. (arm), no gene assigned.
- palmitolate → pmet_HMR_0225 in the extracellular. (arm), no gene assigned.
- 7-palmitoleic acid → pmet_HMR_0232 in the extracellular. (arm), no gene assigned.
- margaric acid → pmet_HMR_0236 in the extracellular. (arm), no gene assigned.
- (10Z)-heptadecenoic acid → pmet_HMR_0240 in the extracellular. (arm), no gene assigned.
- 9-heptadecylenic acid → pmet_HMR_0244 in the extracellular. (arm), no gene assigned.
- stearate → pmet_HMR_0248 in the extracellular. (arm), no gene assigned.
- (13Z)-octadecenoic acid → pmet_HMR_0254 in the extracellular. (arm), no gene assigned.
- cis-vaccenic acid → pmet_HMR_0258 in the extracellular. (arm), no gene assigned.
- oleate → pmet_HMR_0262 in the extracellular. (arm), no gene assigned.
- elaidate → pmet_HMR_0266 in the extracellular. (arm), no gene assigned.
- (7Z)-octadecenoic acid → pmet_HMR_0270 in the extracellular. (arm), no gene assigned.
- (6Z,9Z)-octadecadienoic acid → pmet_HMR_0274 in the extracellular. (arm), no gene assigned.
- nonadecylic acid → pmet_HMR_0278 in the extracellular. (arm), no gene assigned.
- eicosanoate → pmet_HMR_0282 in the extracellular. (arm), no gene assigned.
- (13Z)-eicosenoic acid → pmet_HMR_0288 in the extracellular. (arm), no gene assigned.
- cis-gondoic acid → pmet_HMR_0292 in the extracellular. (arm), no gene assigned.
- 9-eicosenoic acid → pmet_HMR_0296 in the extracellular. (arm), no gene assigned.
- 8,11-eicosadienoic acid → pmet_HMR_0300 in the extracellular. (arm), no gene assigned.
- mead acid → pmet_HMR_0304 in the extracellular. (arm), no gene assigned.
- henicosanoic acid → pmet_HMR_0308 in the extracellular. (arm), no gene assigned.
- behenic acid → pmet_HMR_0312 in the extracellular. (arm), no gene assigned.
- cis-erucic acid → pmet_HMR_0318 in the extracellular. (arm), no gene assigned.
- cis-cetoleic acid → pmet_HMR_0322 in the extracellular. (arm), no gene assigned.
- tricosanoic acid → pmet_HMR_0326 in the extracellular. (arm), no gene assigned.
- lignocerate → pmet_HMR_0330 in the extracellular. (arm), no gene assigned.
- nervonic acid → pmet_HMR_0336 in the extracellular. (arm), no gene assigned.
- cerotic acid → pmet_HMR_0340 in the extracellular. (arm), no gene assigned.
- ximenic acid → pmet_HMR_0344 in the extracellular. (arm), no gene assigned.
- linolenate → pmet_HMR_0348 in the extracellular. (arm), no gene assigned.
- stearidonic acid → pmet_HMR_0352 in the extracellular. (arm), no gene assigned.
- omega-3-arachidonic acid → pmet_HMR_0356 in the extracellular. (arm), no gene assigned.
- EPA → pmet_HMR_0360 in the extracellular. (arm), no gene assigned.
- DPA → pmet_HMR_0364 in the extracellular. (arm), no gene assigned.
- (9Z,12Z,15Z,18Z,21Z)-TPA → pmet_HMR_0368 in the extracellular. (arm), no gene assigned.
- (6Z,9Z,12Z,15Z,18Z,21Z)-THA → pmet_HMR_0372 in the extracellular. (arm), no gene assigned.
- DHA → pmet_HMR_0376 in the extracellular. (arm), no gene assigned.
- (11Z,14Z,17Z)-eicosatrienoic acid → pmet_HMR_0380 in the extracellular. (arm), no gene assigned.
- 13,16,19-docosatrienoic acid → pmet_HMR_0384 in the extracellular. (arm), no gene assigned.
- 10,13,16,19-docosatetraenoic acid → pmet_HMR_0388 in the extracellular. (arm), no gene assigned.
- 12,15,18,21-tetracosatetraenoic acid → pmet_HMR_0392 in the extracellular. (arm), no gene assigned.
- linoleate → pmet_HMR_0396 in the extracellular. (arm), no gene assigned.
- gamma-linolenate → pmet_HMR_0400 in the extracellular. (arm), no gene assigned.
- dihomo-gamma-linolenate → pmet_HMR_0404 in the extracellular. (arm), no gene assigned.
- arachidonate → pmet_HMR_0408 in the extracellular. (arm), no gene assigned.
- adrenic acid → pmet_HMR_0412 in the extracellular. (arm), no gene assigned.
- (9Z,12Z,15Z,18Z)-TTA → pmet_HMR_0416 in the extracellular. (arm), no gene assigned.
- (6Z,9Z,12Z,15Z,18Z)-TPA → pmet_HMR_0420 in the extracellular. (arm), no gene assigned.
- (4Z,7Z,10Z,13Z,16Z)-DPA → pmet_HMR_0424 in the extracellular. (arm), no gene assigned.
- (11Z,14Z)-eicosadienoic acid → pmet_HMR_0428 in the extracellular. (arm), no gene assigned.
- (13Z,16Z)-docosadienoic acid → pmet_HMR_0432 in the extracellular. (arm), no gene assigned.
- 10,13,16-docosatriynoic acid → pmet_HMR_0436 in the extracellular. (arm), no gene assigned.
- FAD → pmet_HMR_6512 in the cytosol. (arm), no gene assigned.
- UDP-glucuronate + UDP-N-acetylglucosamine → pmet_HMR_7568 in the cytosol. (arm), no gene assigned.
- ATP + 2 Ca2+ + H2O → pmet_HMR_7629 in the cytosol. (arm), no gene assigned.
- Na+ + palmitate → pmet_HMR_8939 in the extracellular. (arm), no gene assigned.
- Na+ + oleate → pmet_HMR_8940 in the extracellular. (arm), no gene assigned.
- Na+ + stearate → pmet_HMR_8941 in the extracellular. (arm), no gene assigned.
- eicosanoate + Na+ → pmet_HMR_8942 in the extracellular. (arm), no gene assigned.
- arachidonate + Na+ → pmet_HMR_8943 in the extracellular. (arm), no gene assigned.
- adrenic acid + Na+ → pmet_HMR_8944 in the extracellular. (arm), no gene assigned.
- DHA + Na+ → pmet_HMR_8945 in the extracellular. (arm), no gene assigned.
- lignocerate + Na+ → pmet_HMR_8946 in the extracellular. (arm), no gene assigned.
- Na+ + nervonic acid → pmet_HMR_8947 in the extracellular. (arm), no gene assigned.
- ATP + H2O + propanoyl-CoA → pmet_HMR_3008 in the cytosol. (arm), no gene assigned.
- ATP + H2O + palmitoyl-CoA → pmet_HMR_3011 in the cytosol. (arm), no gene assigned.
- ATP + H2O + linoleoyl-CoA → pmet_HMR_3013 in the cytosol. (arm), no gene assigned.
- arachidonyl-CoA + ATP + H2O → pmet_HMR_3014 in the cytosol. (arm), no gene assigned.
- (13Z)-eicosenoyl-CoA + ATP + H2O → pmet_HMR_3017 in the cytosol. (arm), no gene assigned.
- EPA + H+ + NADPH + O2 → pmet_HMR_2585 in the cytosol. (arm), no gene assigned.
- UTP → pmet_HMR_7796 in the cytosol. (arm), no gene assigned.
- ceramide pool → pmet_HMR_0730 in the cytosol. (arm), no gene assigned.
- 2 H+ + prostaglandin G1 → pmet_HMR_1392 in the cytosol. (arm), no gene assigned.
- glucose-6-phosphate → pmet_HMR_4856 in the cytosol. (arm), no gene assigned.
- lipid droplet → pmet_HMR_0032 in the cytosol. (arm), no gene assigned.
- 1.41723e-05 prot_P17252 [extracellular] + pmet_HMR_0032 [cytosol] → 0.19 1,2-diacylglycerol-LD-TAG pool [cytosol] + 0.0014 1-acyl-PE pool [cytosol] + 0.0024 1-radyl-2-acyl-sn-glycero-3-phosphocholine [cytosol] + 0.0006 2-lysolecithin pool [cytosol] + 0.005 cholesterol [cytosol] + 0.34 cholesterol-ester pool [cytosol] + 0.005 fatty acid-LD-TG1 pool [cytosol] + 0.0008 O-1-alk-1-enyl-2-acyl-sn-glycero-3-phosphoethanolamine [cytosol] + 0.0092 PC-LD pool [cytosol] + 0.0034 PE-LD pool [cytosol] + 0.0016 PI pool [cytosol] + 0.0002 PS-LD pool [cytosol] + 0.0004 SM pool [cytosol] + 0.44 TAG-LD pool [cytosol]. (No1), no gene assigned.
- 1,2-diacylglycerol-LD-TAG pool + ATP → pmet_HMR_0604 in the cytosol. (arm), no gene assigned.
- 1,2-diacylglycerol-LD-TAG pool + acyl-CoA-LD-TG3 pool → pmet_HMR_0605 in the cytosol. (arm), no gene assigned.
- 1,2-diacylglycerol-LD-TAG pool + H2O → pmet_HMR_0667 in the cytosol. (arm), no gene assigned.
- 1-acyl-PE pool + acyl-CoA-LD-PE pool → pmet_HMR_0644 in the cytosol. (arm), no gene assigned.
- 1-acyl-PE pool + H2O → pmet_HMR_0645 in the cytosol. (arm), no gene assigned.
- 1-radyl-2-acyl-sn-glycero-3-phosphocholine + H2O → pmet_HMR_7615 in the cytosol. (arm), no gene assigned.
- 2-lysolecithin pool + acyl-CoA-LD-PC pool → pmet_HMR_0632 in the cytosol. (arm), no gene assigned.
- 2-lysolecithin pool + H2O → pmet_HMR_0633 in the cytosol. (arm), no gene assigned.
- cholesterol + STAR → pmet_HMR_1924 in the cytosol. (arm), no gene assigned.
- H2O + O-1-alk-1-enyl-2-acyl-sn-glycero-3-phosphoethanolamine → pmet_HMR_7603 in the cytosol. (arm), no gene assigned.
- H2O + O-1-alk-1-enyl-2-acyl-sn-glycero-3-phosphoethanolamine → pmet_HMR_7605 in the cytosol. (arm), no gene assigned.
- CMP + O-1-alk-1-enyl-2-acyl-sn-glycero-3-phosphoethanolamine → pmet_HMR_7604_REV in the cytosol. (reversible) (arm), no gene assigned.
- ceramide pool + PC-LD pool → pmet_HMR_0736 in the cytosol. (arm), no gene assigned.
- H2O + PC-LD pool → pmet_HMR_0629 in the cytosol. (arm), no gene assigned.
- H2O + PC-LD pool → pmet_HMR_0630 in the cytosol. (arm), no gene assigned.
- PC-LD pool + retinol → pmet_HMR_6635 in the cytosol. (arm), no gene assigned.
- 11-cis-retinol + PC-LD pool → pmet_HMR_6639 in the cytosol. (arm), no gene assigned.
- ATP + H2O + PC-LD pool → pmet_HMR_0476 in the cytosol. (arm), no gene assigned.
- H2O + PE-LD pool → pmet_HMR_0642 in the cytosol. (arm), no gene assigned.
- H2O + PE-LD pool → pmet_HMR_0643 in the cytosol. (arm), no gene assigned.
- PI pool + UDP-N-acetylglucosamine → pmet_HMR_8379 in the cytosol. (arm), no gene assigned.
- H2O + PI pool → pmet_HMR_0663 in the cytosol. (arm), no gene assigned.
- ATP + PI pool → pmet_HMR_6546 in the cytosol. (arm), no gene assigned.
- ATP + PI pool → pmet_HMR_6579 in the cytosol. (arm), no gene assigned.
- H2O + PI pool → pmet_HMR_8832 in the cytosol. (arm), no gene assigned.
- H2O + PS-LD pool → pmet_HMR_0660 in the cytosol. (arm), no gene assigned.
- H2O + SM pool → pmet_HMR_0795 in the cytosol. (arm), no gene assigned.
- H2O + TAG-LD pool → pmet_HMR_0665 in the cytosol. (arm), no gene assigned.
- TAG-LD pool → pmet_HMR_0664 in the cytosol. (arm), no gene assigned.
- 1.41723e-05 prot_P22694 [extracellular] + pmet_HMR_0032 [cytosol] → 0.19 1,2-diacylglycerol-LD-TAG pool [cytosol] + 0.0014 1-acyl-PE pool [cytosol] + 0.0024 1-radyl-2-acyl-sn-glycero-3-phosphocholine [cytosol] + 0.0006 2-lysolecithin pool [cytosol] + 0.005 cholesterol [cytosol] + 0.34 cholesterol-ester pool [cytosol] + 0.005 fatty acid-LD-TG1 pool [cytosol] + 0.0008 O-1-alk-1-enyl-2-acyl-sn-glycero-3-phosphoethanolamine [cytosol] + 0.0092 PC-LD pool [cytosol] + 0.0034 PE-LD pool [cytosol] + 0.0016 PI pool [cytosol] + 0.0002 PS-LD pool [cytosol] + 0.0004 SM pool [cytosol] + 0.44 TAG-LD pool [cytosol]. (No2), no gene assigned.
- 1.41723e-05 prot_P22612 [extracellular] + pmet_HMR_0032 [cytosol] → 0.19 1,2-diacylglycerol-LD-TAG pool [cytosol] + 0.0014 1-acyl-PE pool [cytosol] + 0.0024 1-radyl-2-acyl-sn-glycero-3-phosphocholine [cytosol] + 0.0006 2-lysolecithin pool [cytosol] + 0.005 cholesterol [cytosol] + 0.34 cholesterol-ester pool [cytosol] + 0.005 fatty acid-LD-TG1 pool [cytosol] + 0.0008 O-1-alk-1-enyl-2-acyl-sn-glycero-3-phosphoethanolamine [cytosol] + 0.0092 PC-LD pool [cytosol] + 0.0034 PE-LD pool [cytosol] + 0.0016 PI pool [cytosol] + 0.0002 PS-LD pool [cytosol] + 0.0004 SM pool [cytosol] + 0.44 TAG-LD pool [cytosol]. (No3), no gene assigned.
- 1.63399e-06 prot_P15090 [extracellular] + pmet_HMR_0032 [cytosol] → 0.19 1,2-diacylglycerol-LD-TAG pool [cytosol] + 0.0014 1-acyl-PE pool [cytosol] + 0.0024 1-radyl-2-acyl-sn-glycero-3-phosphocholine [cytosol] + 0.0006 2-lysolecithin pool [cytosol] + 0.005 cholesterol [cytosol] + 0.34 cholesterol-ester pool [cytosol] + 0.005 fatty acid-LD-TG1 pool [cytosol] + 0.0008 O-1-alk-1-enyl-2-acyl-sn-glycero-3-phosphoethanolamine [cytosol] + 0.0092 PC-LD pool [cytosol] + 0.0034 PE-LD pool [cytosol] + 0.0016 PI pool [cytosol] + 0.0002 PS-LD pool [cytosol] + 0.0004 SM pool [cytosol] + 0.44 TAG-LD pool [cytosol]. (No4), no gene assigned.
- 1.63399e-06 prot_P62136 [extracellular] + pmet_HMR_0032 [cytosol] → 0.19 1,2-diacylglycerol-LD-TAG pool [cytosol] + 0.0014 1-acyl-PE pool [cytosol] + 0.0024 1-radyl-2-acyl-sn-glycero-3-phosphocholine [cytosol] + 0.0006 2-lysolecithin pool [cytosol] + 0.005 cholesterol [cytosol] + 0.34 cholesterol-ester pool [cytosol] + 0.005 fatty acid-LD-TG1 pool [cytosol] + 0.0008 O-1-alk-1-enyl-2-acyl-sn-glycero-3-phosphoethanolamine [cytosol] + 0.0092 PC-LD pool [cytosol] + 0.0034 PE-LD pool [cytosol] + 0.0016 PI pool [cytosol] + 0.0002 PS-LD pool [cytosol] + 0.0004 SM pool [cytosol] + 0.44 TAG-LD pool [cytosol]. (No5), no gene assigned.
- 1.63399e-06 prot_P36873 [extracellular] + pmet_HMR_0032 [cytosol] → 0.19 1,2-diacylglycerol-LD-TAG pool [cytosol] + 0.0014 1-acyl-PE pool [cytosol] + 0.0024 1-radyl-2-acyl-sn-glycero-3-phosphocholine [cytosol] + 0.0006 2-lysolecithin pool [cytosol] + 0.005 cholesterol [cytosol] + 0.34 cholesterol-ester pool [cytosol] + 0.005 fatty acid-LD-TG1 pool [cytosol] + 0.0008 O-1-alk-1-enyl-2-acyl-sn-glycero-3-phosphoethanolamine [cytosol] + 0.0092 PC-LD pool [cytosol] + 0.0034 PE-LD pool [cytosol] + 0.0016 PI pool [cytosol] + 0.0002 PS-LD pool [cytosol] + 0.0004 SM pool [cytosol] + 0.44 TAG-LD pool [cytosol]. (No6), no gene assigned.
- 1.63399e-06 prot_P62140 [extracellular] + pmet_HMR_0032 [cytosol] → 0.19 1,2-diacylglycerol-LD-TAG pool [cytosol] + 0.0014 1-acyl-PE pool [cytosol] + 0.0024 1-radyl-2-acyl-sn-glycero-3-phosphocholine [cytosol] + 0.0006 2-lysolecithin pool [cytosol] + 0.005 cholesterol [cytosol] + 0.34 cholesterol-ester pool [cytosol] + 0.005 fatty acid-LD-TG1 pool [cytosol] + 0.0008 O-1-alk-1-enyl-2-acyl-sn-glycero-3-phosphoethanolamine [cytosol] + 0.0092 PC-LD pool [cytosol] + 0.0034 PE-LD pool [cytosol] + 0.0016 PI pool [cytosol] + 0.0002 PS-LD pool [cytosol] + 0.0004 SM pool [cytosol] + 0.44 TAG-LD pool [cytosol]. (No7), no gene assigned.
- L-lactate + NAD+ → pmet_HMR_4281_REV in the peroxisome. (reversible) (arm), no gene assigned.
- L-lactate + NAD+ → pmet_HMR_4388_REV in the cytosol. (reversible) (arm), no gene assigned.
- H2O + PEP → pmet_HMR_4363_REV in the cytosol. (reversible) (arm), no gene assigned.
- 3-phospho-D-glycerate → pmet_HMR_4365_REV in the cytosol. (reversible) (arm), no gene assigned.
- 3-phospho-D-glycerate + ATP → pmet_HMR_4368_REV in the cytosol. (reversible) (arm), no gene assigned.
- GAP + NAD+ + Pi → pmet_HMR_4373_REV in the cytosol. (reversible) (arm), no gene assigned.
- fructose-1,6-bisphosphate → pmet_HMR_4375_REV in the cytosol. (reversible) (arm), no gene assigned.
- glucose-6-phosphate → pmet_HMR_4396_REV in the cytosol. (reversible) (arm), no gene assigned.
- CTP + D-tagatose-6-phosphate → pmet_HMR_4774_REV in the cytosol. (reversible) (arm), no gene assigned.
- IDP + tagatose-1,6-bisphosphate → pmet_HMR_4775_REV in the cytosol. (reversible) (arm), no gene assigned.
- DHAP + glyceraldehyde → pmet_HMR_8762_REV in the cytosol. (reversible) (arm), no gene assigned.
- galactitol + NADP+ → pmet_HMR_8766_REV in the cytosol. (reversible) (arm), no gene assigned.
- glucose + H+ + NADPH → pmet_HMR_4316_REV in the cytosol. (reversible) (arm), no gene assigned.
- GTP + L-fucose-1-phosphate → pmet_HMR_4401_REV in the cytosol. (reversible) (arm), no gene assigned.
- NADP+ + xylitol → pmet_HMR_4592_REV in the cytosol. (reversible) (arm), no gene assigned.
- D-lactaldehyde + GSH + NAD+ → pmet_HMR_8502_REV in the cytosol. (reversible) (arm), no gene assigned.
- ATP + CoA + propanoate → pmet_HMR_0153_REV in the cytosol. (reversible) (arm), no gene assigned.
- acrylyl-CoA + FADH2 → pmet_HMR_3212_REV in the mitochondria. (reversible) (arm), no gene assigned.
- ATP + CoA + propanoate → pmet_HMR_3797_REV in the mitochondria. (reversible) (arm), no gene assigned.
- CoA + propinol adenylate → pmet_HMR_4331_REV in the cytosol. (reversible) (arm), no gene assigned.
- PPi + propinol adenylate → pmet_HMR_4459_REV in the cytosol. (reversible) (arm), no gene assigned.
- PPi + propinol adenylate → pmet_HMR_4460_REV in the mitochondria. (reversible) (arm), no gene assigned.
- H+ + NADPH + 3-oxopropionyl-CoA → pmet_HMR_9804_REV in the mitochondria. (reversible) (arm), no gene assigned.
- acetoacetate + H+ + NADH → pmet_HMR_4461_REV in the mitochondria. (reversible) (arm), no gene assigned.
- 2-oxobutyrate + H+ + NADH → pmet_HMR_5351_REV in the cytosol. (reversible) (arm), no gene assigned.
- ATP + ribose → pmet_HMR_4350_REV in the cytosol. (reversible) (arm), no gene assigned.
- ribose-5-phosphate → pmet_HMR_4354_REV in the cytosol. (reversible) (arm), no gene assigned.
- fructose-6-phosphate + GAP → pmet_HMR_4404_REV in the cytosol. (reversible) (arm), no gene assigned.
- ATP + D-gluconic acid → pmet_HMR_4476_REV in the cytosol. (reversible) (arm), no gene assigned.
- GAP + sedoheptulose-7-phosphate → pmet_HMR_4501_REV in the cytosol. (reversible) (arm), no gene assigned.
- ATP + sedoheptulose-7-phosphate → pmet_HMR_4567_REV in the cytosol. (reversible) (arm), no gene assigned.
- sedoheptulose-7-phosphate + UTP → pmet_HMR_4568_REV in the cytosol. (reversible) (arm), no gene assigned.
- 2-deoxy-D-ribose-5-phosphate → pmet_HMR_4710_REV in the cytosol. (reversible) (arm), no gene assigned.
- NAD+ + ribitol → pmet_HMR_4841_REV in the cytosol. (reversible) (arm), no gene assigned.
- glucose-6-phosphate + NAD+ → pmet_HMR_8653_REV in the endoplasmic reticulum. (reversible) (arm), no gene assigned.
- AMP + ATP → pmet_HMR_4002_REV in the cytosol. (reversible) (arm), no gene assigned.
- AMP + ATP → pmet_HMR_4004_REV in the mitochondria. (reversible) (arm), no gene assigned.
- adenylosuccinate → pmet_HMR_4412_REV in the cytosol. (reversible) (arm), no gene assigned.
- ATP + dAMP → pmet_HMR_4480_REV in the cytosol. (reversible) (arm), no gene assigned.
- deoxyguanosine + Pi → pmet_HMR_4603_REV in the cytosol. (reversible) (arm), no gene assigned.
- deoxyadenosine + Pi → pmet_HMR_4695_REV in the cytosol. (reversible) (arm), no gene assigned.
- deoxyinosine + Pi → pmet_HMR_4709_REV in the cytosol. (reversible) (arm), no gene assigned.
- SAICAR → pmet_HMR_4812_REV in the cytosol. (reversible) (arm), no gene assigned.
- alloxan + urea → pmet_HMR_6602_REV in the cytosol. (reversible) (arm), no gene assigned.
- ATP + GDP → pmet_HMR_4016_REV in the cytosol. (reversible) (arm), no gene assigned.
- ATP + GDP → pmet_HMR_4018_REV in the mitochondria. (reversible) (arm), no gene assigned.
- ATP + dADP → pmet_HMR_4044_REV in the cytosol. (reversible) (arm), no gene assigned.
- ATP + IDP → pmet_HMR_4291_REV in the cytosol. (reversible) (arm), no gene assigned.
- ATP + dGDP → pmet_HMR_4570_REV in the cytosol. (reversible) (arm), no gene assigned.
- ATP + UDP → pmet_HMR_4006_REV in the cytosol. (reversible) (arm), no gene assigned.
- ATP + CDP → pmet_HMR_4028_REV in the cytosol. (reversible) (arm), no gene assigned.
- ATP + CDP → pmet_HMR_4030_REV in the mitochondria. (reversible) (arm), no gene assigned.
- ATP + dCDP → pmet_HMR_4670_REV in the cytosol. (reversible) (arm), no gene assigned.
- ATP + dUDP → pmet_HMR_4673_REV in the cytosol. (reversible) (arm), no gene assigned.
- dATP + dTDP → pmet_HMR_6614_REV in the cytosol. (reversible) (arm), no gene assigned.
- dATP + dTDP → pmet_HMR_6615_REV in the mitochondria. (reversible) (arm), no gene assigned.
- dATP + dTDP → pmet_HMR_6616_REV in the nucleus. (reversible) (arm), no gene assigned.
- ATP + dTDP → pmet_HMR_4635_REV in the cytosol. (reversible) (arm), no gene assigned.
- Pi + thymidine → pmet_HMR_4485_REV in the cytosol. (reversible) (arm), no gene assigned.
- ribose-1-phosphate + uracil → pmet_HMR_4579_REV in the cytosol. (reversible) (arm), no gene assigned.
- thioredoxin + UTP → pmet_HMR_6621_REV in the mitochondria. (reversible) (arm), no gene assigned.
- dTTP + pyruvate → pmet_HMR_6627_REV in the cytosol. (reversible) (arm), no gene assigned.
- deoxyuridine + Pi → pmet_HMR_4680_REV in the cytosol. (reversible) (arm), no gene assigned.
- ATP + dIDP → pmet_HMR_7878_REV in the cytosol. (reversible) (arm), no gene assigned.
- glutamate + H2O + NAD+ → pmet_HMR_3802_REV in the mitochondria. (reversible) (arm), no gene assigned.
- glutamate + H2O + NADP+ → pmet_HMR_3804_REV in the mitochondria. (reversible) (arm), no gene assigned.
- argininosuccinate → pmet_HMR_3813_REV in the cytosol. (reversible) (arm), no gene assigned.
- gamma-L-glutamyl-L-alpha-aminobutyrate → pmet_HMR_6971_REV in the cytosol. (reversible) (arm), no gene assigned.
- gamma-glutamylglutathione → pmet_HMR_6972_REV in the cytosol. (reversible) (arm), no gene assigned.
- proline + ubiquinone → pmet_HMR_3838_REV in the mitochondria. (reversible) (arm), no gene assigned.
- H2O + N-(omega)-hydroxyarginine + NADP+ → pmet_HMR_4190_REV in the cytosol. (reversible) (arm), no gene assigned.
- acetyl-CoA + spermine → pmet_HMR_6930_REV in the peroxisome. (reversible) (arm), no gene assigned.
- acetyl-CoA + spermidine → pmet_HMR_6939_REV in the peroxisome. (reversible) (arm), no gene assigned.
- H2O + NAD+ + spermine monoaldehyde → pmet_HMR_6973_REV in the cytosol. (reversible) (arm), no gene assigned.
- ATP + creatine → pmet_HMR_8427_REV in the mitochondria. (reversible) (arm), no gene assigned.
- glycine + isobutyryl-CoA → pmet_HMR_3750_REV in the mitochondria. (reversible) (arm), no gene assigned.
- glycine + isovaleryl-CoA → pmet_HMR_3771_REV in the mitochondria. (reversible) (arm), no gene assigned.
- 3-methylcrotonyl-CoA + glycine → pmet_HMR_3772_REV in the mitochondria. (reversible) (arm), no gene assigned.
- 2-methylbutyrylglycine + CoA → pmet_HMR_3782_REV in the mitochondria. (reversible) (arm), no gene assigned.
- 3-phosphonooxypyruvate + H+ + NADH → pmet_HMR_3839_REV in the cytosol. (reversible) (arm), no gene assigned.
- glycine + succinyl-CoA → pmet_HMR_3939_REV in the mitochondria. (reversible) (arm), no gene assigned.
- ADP + creatine-phosphate + 2 H+ → pmet_HMR_4584_REV in the cytosol. (reversible) (arm), no gene assigned.
- dimethylglycine + H2O + NADP+ → pmet_HMR_4700_REV in the cytosol. (reversible) (arm), no gene assigned.
- cys-gly + gamma-L-glutamyl-L-alanine → pmet_HMR_4937_REV in the cytosol. (reversible) (arm), no gene assigned.
- dihydrolipoamide + NAD+ → pmet_HMR_6409_REV in the mitochondria. (reversible) (arm), no gene assigned.
- dihydrolipoylprotein + NAD+ → pmet_HMR_8437_REV in the mitochondria. (reversible) (arm), no gene assigned.
- S-[2-carboxy-1-(1H-imidazol-4-yl)ethyl]glutathione → pmet_HMR_5337_REV in the cytosol. (reversible) (arm), no gene assigned.
- acetate + S-[2-carboxy-1-(1H-imidazol-4-yl)ethyl]-L-cysteine → pmet_HMR_5339_REV in the cytosol. (reversible) (arm), no gene assigned.
- histone-L-lysine + SAM → pmet_HMR_4241_REV in the nucleus. (reversible) (arm), no gene assigned.
- 2-aminoadipate 6-semialdehyde → pmet_HMR_4740_REV in the cytosol. (reversible) (arm), no gene assigned.
- H2O + NADP+ + phenylacetaldehyde → pmet_HMR_4686_REV in the cytosol. (reversible) (arm), no gene assigned.
- H2O + NADP+ + phenylacetaldehyde → pmet_HMR_4687_REV in the mitochondria. (reversible) (arm), no gene assigned.
- formylglutathione + H+ + NADH → pmet_HMR_8530_REV in the cytosol. (reversible) (arm), no gene assigned.
- alpha-hydroxyisocaproic acid + NAD+ → pmet_HMR_6925_REV in the cytosol. (reversible) (arm), no gene assigned.
- ATP + H+ + HCO3- + tiglyl-CoA → pmet_HMR_6926_REV in the mitochondria. (reversible) (arm), no gene assigned.
- 2-methylglutaconyl-CoA + H2O → pmet_HMR_6927_REV in the mitochondria. (reversible) (arm), no gene assigned.
- arachidonyl-CoA + glycine → pmet_HMR_3743_REV in the mitochondria. (reversible) (arm), no gene assigned.
- AKG + kynurenine → pmet_HMR_4222_REV in the cytosol. (reversible) (arm), no gene assigned.
- glutathionyl-3-hydroxykynurenine glucoside + H2O → pmet_HMR_6723_REV in the cytosol. (reversible) (arm), no gene assigned.
- SAH + vanillylmandelate → pmet_HMR_6755_REV in the cytosol. (reversible) (arm), no gene assigned.
- 3,4-dihydroxyphenylethyleneglycol + NAD+ → pmet_HMR_6756_REV in the cytosol. (reversible) (arm), no gene assigned.
- triiodothyronine + UDP-glucuronate → pmet_HMR_6798_REV in the cytosol. (reversible) (arm), no gene assigned.
- thyroxine + UDP-glucuronate → pmet_HMR_6800_REV in the cytosol. (reversible) (arm), no gene assigned.
- dopamine-O-quinone + 2 H2O → pmet_HMR_6808_REV in the cytosol. (reversible) (arm), no gene assigned.
- dopamine-O-quinone + GSH → pmet_HMR_6811_REV in the cytosol. (reversible) (arm), no gene assigned.
- dopamine-O-quinone + H2O2 → pmet_HMR_6813_REV in the cytosol. (reversible) (arm), no gene assigned.
- dopaminochrome + GSH → pmet_HMR_6815_REV in the cytosol. (reversible) (arm), no gene assigned.
- adrenochrome + GSH → pmet_HMR_6820_REV in the cytosol. (reversible) (arm), no gene assigned.
- GSH + noradrenochrome → pmet_HMR_6824_REV in the cytosol. (reversible) (arm), no gene assigned.
- NADPH + triiodothyronine → pmet_HMR_6826_REV in the cytosol. (reversible) (arm), no gene assigned.
- NADPH + triiodothyronine → pmet_HMR_6827_REV in the endoplasmic reticulum. (reversible) (arm), no gene assigned.
- NADPH + reverse triiodthyronine → pmet_HMR_6834_REV in the cytosol. (reversible) (arm), no gene assigned.
- NADPH + reverse triiodthyronine → pmet_HMR_6835_REV in the endoplasmic reticulum. (reversible) (arm), no gene assigned.
- reverse triiodthyronine + UDP-glucuronate → pmet_HMR_6836_REV in the cytosol. (reversible) (arm), no gene assigned.
- NADPH + triiodothyronine → pmet_HMR_6840_REV in the cytosol. (reversible) (arm), no gene assigned.
- NADPH + triiodothyronine → pmet_HMR_6841_REV in the endoplasmic reticulum. (reversible) (arm), no gene assigned.
- 3,5-diiodo-L-thyronine + UDP-glucuronate → pmet_HMR_6842_REV in the cytosol. (reversible) (arm), no gene assigned.
- 3-monoiodo-L-thyronine + iodide + NADP+ → pmet_HMR_6848_REV in the cytosol. (reversible) (arm), no gene assigned.
- 3-monoiodo-L-thyronine + iodide + NADP+ → pmet_HMR_6849_REV in the endoplasmic reticulum. (reversible) (arm), no gene assigned.
- NADPH + thyroxine → pmet_HMR_6854_REV in the cytosol. (reversible) (arm), no gene assigned.
- NADPH + thyroxine → pmet_HMR_6855_REV in the endoplasmic reticulum. (reversible) (arm), no gene assigned.
- GSH + L-dopaquinone → pmet_HMR_6883_REV in the cytosol. (reversible) (arm), no gene assigned.
- GSH + L-dopachrome → pmet_HMR_6886_REV in the cytosol. (reversible) (arm), no gene assigned.
- homocysteine → pmet_HMR_3920_REV in the cytosol. (reversible) (arm), no gene assigned.
- H+ + mercaptopyruvate + NADH → pmet_HMR_6519_REV in the cytosol. (reversible) (arm), no gene assigned.
- sulfite + thiocyanate → pmet_HMR_6520_REV in the mitochondria. (reversible) (arm), no gene assigned.
- H2O + hypothiocyanite → pmet_HMR_6523_REV in the cytosol. (reversible) (arm), no gene assigned.
- AKG + L-cysteate → pmet_HMR_8066_REV in the cytosol. (reversible) (arm), no gene assigned.
- 3-sulfopyruvate + H+ + NADH → pmet_HMR_8068_REV in the cytosol. (reversible) (arm), no gene assigned.
- 3-hydroxypropionyl-CoA → pmet_HMR_4735_REV in the mitochondria. (reversible) (arm), no gene assigned.
- 3 H2O + 3 NADP+ + selenide → pmet_HMR_7131_REV in the cytosol. (reversible) (arm), no gene assigned.
- adenosine + selenohomocysteine → pmet_HMR_7136_REV in the cytosol. (reversible) (arm), no gene assigned.
- Pi + PPi + se-adenosylselenomethionine → pmet_HMR_7139_REV in the cytosol. (reversible) (arm), no gene assigned.
- tiglyl-CoA + ubiquinol → pmet_HMR_3783_REV in the mitochondria. (reversible) (arm), no gene assigned.
- AKG + D-3-amino-isobutanoate → pmet_HMR_3792_REV in the mitochondria. (reversible) (arm), no gene assigned.
- CoA + propinol adenylate → pmet_HMR_3796_REV in the mitochondria. (reversible) (arm), no gene assigned.
- 2-methylacetoacetyl-CoA + H+ + NADH → pmet_HMR_3823_REV in the mitochondria. (reversible) (arm), no gene assigned.
- dimethylallyl-PP + farnesyl-PP → pmet_HMR_1532_REV in the cytosol. (reversible) (arm), no gene assigned.
- GDP + itaconyl-CoA + Pi → pmet_HMR_8662_REV in the mitochondria. (reversible) (arm), no gene assigned.
- ATP + CoA + itaconate → pmet_HMR_8663_REV in the mitochondria. (reversible) (arm), no gene assigned.
- ATP + CoA + mesaconate → pmet_HMR_8667_REV in the mitochondria. (reversible) (arm), no gene assigned.
- GDP + mesaconyl-CoA + Pi → pmet_HMR_8668_REV in the mitochondria. (reversible) (arm), no gene assigned.
- malate + NAD+ → pmet_HMR_4139_REV in the cytosol. (reversible) (arm), no gene assigned.
- GDP + Pi + succinyl-CoA → pmet_HMR_4147_REV in the mitochondria. (reversible) (arm), no gene assigned.
- ATP + CoA + succinate → pmet_HMR_4152_REV in the mitochondria. (reversible) (arm), no gene assigned.
- isocitrate → pmet_HMR_4454_REV in the cytosol. (reversible) (arm), no gene assigned.
- isocitrate → pmet_HMR_4456_REV in the mitochondria. (reversible) (arm), no gene assigned.
- citrate → pmet_HMR_4458_REV in the mitochondria. (reversible) (arm), no gene assigned.
- isocitrate + NADP+ → pmet_HMR_4585_REV in the cytosol. (reversible) (arm), no gene assigned.
- isocitrate + NADP+ → pmet_HMR_4586_REV in the mitochondria. (reversible) (arm), no gene assigned.
- isocitrate + NADP+ → pmet_HMR_4587_REV in the peroxisome. (reversible) (arm), no gene assigned.
- isocitrate + NAD+ → pmet_HMR_4588_REV in the mitochondria. (reversible) (arm), no gene assigned.
- isocitrate → pmet_HMR_4589_REV in the mitochondria. (reversible) (arm), no gene assigned.
- succinate + ubiquinone → pmet_HMR_4652_REV in the mitochondria. (reversible) (arm), no gene assigned.
- FAD + succinate → pmet_HMR_8743_REV in the mitochondria. (reversible) (arm), no gene assigned.
- DHAP + glycolaldehyde → pmet_HMR_8773_REV in the cytosol. (reversible) (arm), no gene assigned.
- FAD + ubiquinol → pmet_HMR_6911_REV in the mitochondria. (reversible) (arm), no gene assigned.
- ATP + butyrate + CoA → pmet_HMR_0156_REV in the cytosol. (reversible) (arm), no gene assigned.
- ATP + CoA + valeric acid → pmet_HMR_0165_REV in the cytosol. (reversible) (arm), no gene assigned.
- ATP + CoA + hexanoic acid → pmet_HMR_0168_REV in the cytosol. (reversible) (arm), no gene assigned.
- ATP + CoA + heptylic acid → pmet_HMR_0171_REV in the cytosol. (reversible) (arm), no gene assigned.
- ATP + CoA + octanoic acid → pmet_HMR_0174_REV in the cytosol. (reversible) (arm), no gene assigned.
- ATP + CoA + nonanoic acid → pmet_HMR_0177_REV in the cytosol. (reversible) (arm), no gene assigned.
- ATP + CoA + decanoic acid → pmet_HMR_0180_REV in the cytosol. (reversible) (arm), no gene assigned.
- ATP + CoA + undecylic acid → pmet_HMR_0184_REV in the cytosol. (reversible) (arm), no gene assigned.
- ATP + CoA + lauric acid → pmet_HMR_0188_REV in the cytosol. (reversible) (arm), no gene assigned.
- ATP + CoA + tridecylic acid → pmet_HMR_0192_REV in the cytosol. (reversible) (arm), no gene assigned.
- ATP + CoA + myristic acid → pmet_HMR_0196_REV in the cytosol. (reversible) (arm), no gene assigned.
- (9E)-tetradecenoyl-CoA + AMP + PPi → pmet_HMR_0200_REV in the cytosol. (reversible) (arm), no gene assigned.
- (7Z)-tetradecenoyl-CoA + AMP + PPi → pmet_HMR_0204_REV in the cytosol. (reversible) (arm), no gene assigned.
- ATP + CoA + physeteric acid → pmet_HMR_0209_REV in the cytosol. (reversible) (arm), no gene assigned.
- ATP + CoA + pentadecylic acid → pmet_HMR_0213_REV in the cytosol. (reversible) (arm), no gene assigned.
- ATP + CoA + palmitate → pmet_HMR_0217_REV in the cytosol. (reversible) (arm), no gene assigned.
- ATP + CoA + palmitolate → pmet_HMR_0226_REV in the cytosol. (reversible) (arm), no gene assigned.
- 7-palmitoleic acid + ATP + CoA → pmet_HMR_0233_REV in the cytosol. (reversible) (arm), no gene assigned.
- ATP + CoA + margaric acid → pmet_HMR_0237_REV in the cytosol. (reversible) (arm), no gene assigned.
- (10Z)-heptadecenoyl-CoA + AMP + PPi → pmet_HMR_0241_REV in the cytosol. (reversible) (arm), no gene assigned.
- 9-heptadecylenic acid + ATP + CoA → pmet_HMR_0245_REV in the cytosol. (reversible) (arm), no gene assigned.
- ATP + CoA + stearate → pmet_HMR_0249_REV in the cytosol. (reversible) (arm), no gene assigned.
- (13Z)-octadecenoyl-CoA + AMP + PPi → pmet_HMR_0255_REV in the cytosol. (reversible) (arm), no gene assigned.
- ATP + cis-vaccenic acid + CoA → pmet_HMR_0259_REV in the cytosol. (reversible) (arm), no gene assigned.
- ATP + CoA + elaidate → pmet_HMR_0267_REV in the cytosol. (reversible) (arm), no gene assigned.
- (7Z)-octadecenoic acid + ATP + CoA → pmet_HMR_0271_REV in the cytosol. (reversible) (arm), no gene assigned.
- (6Z,9Z)-octadecadienoyl-CoA + AMP + PPi → pmet_HMR_0275_REV in the cytosol. (reversible) (arm), no gene assigned.
- ATP + CoA + nonadecylic acid → pmet_HMR_0279_REV in the cytosol. (reversible) (arm), no gene assigned.
- ATP + CoA + eicosanoate → pmet_HMR_0283_REV in the cytosol. (reversible) (arm), no gene assigned.
- (13Z)-eicosenoyl-CoA + AMP + PPi → pmet_HMR_0289_REV in the cytosol. (reversible) (arm), no gene assigned.
- ATP + cis-gondoic acid + CoA → pmet_HMR_0293_REV in the cytosol. (reversible) (arm), no gene assigned.
- 9-eicosenoyl-CoA + AMP + PPi → pmet_HMR_0297_REV in the cytosol. (reversible) (arm), no gene assigned.
- 8,11-eicosadienoic acid + ATP + CoA → pmet_HMR_0301_REV in the cytosol. (reversible) (arm), no gene assigned.
- ATP + CoA + mead acid → pmet_HMR_0305_REV in the cytosol. (reversible) (arm), no gene assigned.
- ATP + CoA + henicosanoic acid → pmet_HMR_0309_REV in the cytosol. (reversible) (arm), no gene assigned.
- ATP + behenic acid + CoA → pmet_HMR_0313_REV in the cytosol. (reversible) (arm), no gene assigned.
- ATP + cis-erucic acid + CoA → pmet_HMR_0319_REV in the cytosol. (reversible) (arm), no gene assigned.
- ATP + cis-cetoleic acid + CoA → pmet_HMR_0323_REV in the cytosol. (reversible) (arm), no gene assigned.
- ATP + CoA + tricosanoic acid → pmet_HMR_0327_REV in the cytosol. (reversible) (arm), no gene assigned.
- ATP + CoA + lignocerate → pmet_HMR_0331_REV in the cytosol. (reversible) (arm), no gene assigned.
- ATP + CoA + nervonic acid → pmet_HMR_0337_REV in the cytosol. (reversible) (arm), no gene assigned.
- ATP + cerotic acid + CoA → pmet_HMR_0341_REV in the cytosol. (reversible) (arm), no gene assigned.
- ATP + CoA + ximenic acid → pmet_HMR_0345_REV in the cytosol. (reversible) (arm), no gene assigned.
- ATP + CoA + linolenate → pmet_HMR_0349_REV in the cytosol. (reversible) (arm), no gene assigned.
- ATP + CoA + stearidonic acid → pmet_HMR_0353_REV in the cytosol. (reversible) (arm), no gene assigned.
- ATP + CoA + omega-3-arachidonic acid → pmet_HMR_0357_REV in the cytosol. (reversible) (arm), no gene assigned.
- ATP + CoA + EPA → pmet_HMR_0361_REV in the cytosol. (reversible) (arm), no gene assigned.
- ATP + CoA + DPA → pmet_HMR_0365_REV in the cytosol. (reversible) (arm), no gene assigned.
- (9Z,12Z,15Z,18Z,21Z)-tetracosapentaenoyl-CoA + AMP + PPi → pmet_HMR_0369_REV in the cytosol. (reversible) (arm), no gene assigned.
- (6Z,9Z,12Z,15Z,18Z,21Z)-tetracosahexaenoyl-CoA + AMP + PPi → pmet_HMR_0373_REV in the cytosol. (reversible) (arm), no gene assigned.
- ATP + CoA + DHA → pmet_HMR_0377_REV in the cytosol. (reversible) (arm), no gene assigned.
- (11Z,14Z,17Z)-eicosatrienoyl-CoA + AMP + PPi → pmet_HMR_0381_REV in the cytosol. (reversible) (arm), no gene assigned.
- 13,16,19-docosatrienoyl-CoA + AMP + PPi → pmet_HMR_0385_REV in the cytosol. (reversible) (arm), no gene assigned.
- 10,13,16,19-docosatetraenoyl-CoA + AMP + PPi → pmet_HMR_0389_REV in the cytosol. (reversible) (arm), no gene assigned.
- 12,15,18,21-tetracosatetraenoyl-CoA + AMP + PPi → pmet_HMR_0393_REV in the cytosol. (reversible) (arm), no gene assigned.
- ATP + CoA + linoleate → pmet_HMR_0397_REV in the cytosol. (reversible) (arm), no gene assigned.
- ATP + CoA + gamma-linolenate → pmet_HMR_0401_REV in the cytosol. (reversible) (arm), no gene assigned.
- ATP + CoA + dihomo-gamma-linolenate → pmet_HMR_0405_REV in the cytosol. (reversible) (arm), no gene assigned.
- arachidonate + ATP + CoA → pmet_HMR_0409_REV in the cytosol. (reversible) (arm), no gene assigned.
- adrenic acid + ATP + CoA → pmet_HMR_0413_REV in the cytosol. (reversible) (arm), no gene assigned.
- (9Z,12Z,15Z,18Z)-tetracosatetraenoyl-CoA + AMP + PPi → pmet_HMR_0417_REV in the cytosol. (reversible) (arm), no gene assigned.
- (6Z,9Z,12Z,15Z,18Z)-tetracosapentaenoyl-CoA + AMP + PPi → pmet_HMR_0421_REV in the cytosol. (reversible) (arm), no gene assigned.